One subsystem of Path2Models BMID000000141518, a genome-scale metabolic model of Paenibacillus mucilaginosus (strain KNP414): 39 reactions and 70 genes.
The model assigns no subsystems; reactions are grouped by the KEGG pathway of their KEGG reaction, so a group may be only a fragment of its pathway. Arrows are two-way because the pipeline did not curate directions.

1. acetyl-CoA:phosphate acetyltransferase, EC 2.3.1.8
   CoA + acetyl phosphate(2-) ⇌ acetyl-CoA(4-) + phosphate  (intracellular)
   Genes: KNP414_05729 or MetaCyc_GJD1_5729_MONOMER

2. acetyl-CoA:enzyme N6-(dihydrolipoyl)lysine S-acetyltransferase, EC 2.3.1.12
   dihydrolipoylprotein + acetyl-CoA(4-) ⇌ CoA + [Dihydrolipoyllysine-residue acetyltransferase] S-acetyldihydrolipoyllysine  (intracellular)
   Genes: KNP414_06347 or KNP414_02693 or KNP414_06346 or KNP414_06348 or KNP414_06349 or KNP414_03246 or KNP414_03247

3. R03270, EC 1.2.4.1
   H(+) + [Dihydrolipoyllysine-residue acetyltransferase] S-acetyldihydrolipoyllysine + Thiamine diphosphate ⇌ 2-Hydroxyethyl-ThPP + Enzyme N6-(lipoyl)lysine  (intracellular)
   Genes: KNP414_06348 or KNP414_06349 or KNP414_02693 or KNP414_06346 or KNP414_06347 or KNP414_03246 or KNP414_03247

4. pyruvate:thiamin diphosphate acetaldehydetransferase (decarboxylating), EC 1.2.4.1, 2.2.1.6, 4.1.1.1
   H(+) + H(+) + pyruvate + Thiamine diphosphate ⇌ CO(2) + 2-Hydroxyethyl-ThPP  (intracellular)
   Genes: KNP414_06348 or KNP414_06349 or KNP414_00738 or KNP414_00739 or KNP414_02460 or KNP414_02463 or KNP414_03610 or KNP414_02693 or KNP414_06346 or KNP414_06347 or KNP414_03246 or KNP414_03247

5. ATP:oxaloacetate carboxy-lyase (transphosphorylating;phosphoenolpyruvate-forming), EC 4.1.1.49
   CO(2) + ADP + phosphoenolpyruvate ⇌ ATP + oxaloacetate  (intracellular)
   Genes: KNP414_02444 or KNP414_07472 or MetaCyc_GJD1_7472_MONOMER

6. (S)-malate:NAD+ oxidoreductase, EC 1.1.1.299, 1.1.1.37, 1.1.1.38
   H(+) + NADH(2-) + oxaloacetate ⇌ NAD(+) + (S)-malate  (intracellular)
   Genes: KNP414_01283 or MetaCyc_GJD1_1283_MONOMER

7. (S)-malate hydro-lyase (fumarate-forming), EC 4.2.1.2
   H2O + fumarate(2-) ⇌ (S)-malate  (intracellular)
   Genes: KNP414_01287 or KNP414_03033 or MetaCyc_GJD1_3033_MONOMER

8. (S)-malate:NAD+ oxidoreductase (decarboxylating), EC 1.1.1.38, 1.1.1.39, 1.1.1.40, 4.1.1.3
   NAD(+) + (S)-malate ⇌ NADH(2-) + CO(2) + pyruvate  (intracellular)
   Genes: KNP414_00498 or MetaCyc_GJD1_498_MONOMER

9. pyruvate:ferredoxin 2-oxidoreductase (CoA-acetylating), EC 1.2.7.-, 1.2.7.1
   H(+) + CO(2) + reduced ferredoxin + acetyl-CoA(4-) ⇌ CoA + oxidized ferredoxin + pyruvate  (intracellular)
   Genes: KNP414_03246 or KNP414_03247 or KNP414_01404 or KNP414_02693 or KNP414_06346 or KNP414_06347 or KNP414_06348 or KNP414_06349 or MetaCyc_GJD1_3246_MONOMER or MetaCyc_GJD1_3247_MONOMER

10. (S)-Lactate:NAD+ oxidoreductase, EC 1.1.1.27
   H(+) + NADH(2-) + pyruvate ⇌ (S)-lactate + NAD(+)  (intracellular)
   Genes: KNP414_03680 or KNP414_05253 or MetaCyc_GJD1_3680_MONOMER

11. (S)-Lactate:ferricytochrome-c 2-oxidoreductase, EC 1.1.2.3
   2 H(+) + pyruvate + 2 ferrocytochrome c ⇌ (S)-lactate + 2 ferricytochrome c  (intracellular)
   Genes: KNP414_03680 or KNP414_05253

12. (S)-Lactate:oxaloacetate oxidoreductase, EC 1.1.99.7
   pyruvate + (S)-malate ⇌ (S)-lactate + oxaloacetate  (intracellular)
   Genes: KNP414_03680 or KNP414_05253

13. phosphate:oxaloacetate carboxy-lyase (adding phosphate;phosphoenolpyruvate-forming), EC 4.1.1.31
   H(+) + oxaloacetate + phosphate ⇌ CO(2) + H2O + phosphoenolpyruvate  (intracellular)
   Genes: KNP414_07472 or KNP414_02444

14. GTP:oxaloacetate carboxy-lyase (adding GTP;phosphoenolpyruvate-forming), EC 4.1.1.32
   H(+) + oxaloacetate + GTP ⇌ CO(2) + GDP(2-) + phosphoenolpyruvate  (intracellular)
   Genes: KNP414_02444 or KNP414_07472 or MetaCyc_GJD1_7472_MONOMER

15. ITP:oxaloacetate carboxy-lyase (adding ITP; phosphoenolpyruvate-forming), EC 4.1.1.32, 4.1.1.49
   H(+) + CO(2) + phosphoenolpyruvate + IDP ⇌ ITP(3-) + oxaloacetate  (intracellular)
   Genes: KNP414_02444 or KNP414_07472

16. (S)-Malate:(acceptor) oxidoreductase, EC 1.1.5.4, 1.1.99.16
   H(+) + FAD + (S)-malate ⇌ H(+) + FADH2 + oxaloacetate  (intracellular)
   Genes: KNP414_02100

17. (S)-malate:NADP+ oxidoreductase, EC 1.1.1.299, 1.1.1.82
   H(+) + oxaloacetate + NADPH ⇌ NADP(+) + (S)-malate  (intracellular)
   Genes: KNP414_01283

18. (S)-Malate:NADP+ oxidoreductase(oxaloacetate-decarboxylating), EC 1.1.1.38, 1.1.1.39, 1.1.1.40, 4.1.1.3
   CO(2) + pyruvate + NADPH ⇌ NADP(+) + (S)-malate  (intracellular)
   Genes: MetaCyc_GJD1_498_MONOMER

19. Acetaldehyde:NADP+ oxidoreductase, EC 1.2.1.3, 1.2.1.4, 1.2.1.5
   H2O + NADP(+) + acetaldehyde ⇌ 2 H(+) + acetate + NADPH  (intracellular)
   Genes: KNP414_02599 or MetaCyc_GJD1_4362_MONOMER

20. Acetaldehyde:NAD+ oxidoreductase, EC 1.17.1.4, 1.2.1.18, 1.2.1.19, 1.2.1.21, 1.2.1.22, 1.2.1.24, 1.2.1.28, 1.2.1.3, 1.2.1.31, 1.2.1.32, 1.2.1.36, 1.2.1.39, 1.2.1.41, 1.2.1.46, 1.2.1.47, 1.2.1.48, 1.2.1.5, 1.2.1.69, 1.2.1.8, 1.5.1.12
   H2O + acetaldehyde + NAD(+) ⇌ 2 H(+) + NADH(2-) + acetate  (intracellular)
   Genes: KNP414_02599 or MetaCyc_GJD1_2479_MONOMER or MetaCyc_GJD1_4362_MONOMER or MetaCyc_GJD1_6297_MONOMER or MetaCyc_GJD1_7438_MONOMER or MetaCyc_GJD1_7441_MONOMER

21. ATP:acetate phosphotransferase, EC 2.7.2.1, 2.7.2.15
   acetyl phosphate(2-) + ADP ⇌ acetate + ATP  (intracellular)
   Genes: KNP414_04013 or MetaCyc_GJD1_4013_MONOMER

22. ATP:acetate adenylyltransferase, EC 6.2.1.1
   H(+) + acetate + ATP ⇌ diphosphate(3-) + acetyl AMP  (intracellular)
   Genes: KNP414_03909

23. acetyl adenylate:CoA acetyltransferase, EC 6.2.1.1
   H(+) + AMP + acetyl-CoA(4-) ⇌ CoA + acetyl AMP  (intracellular)
   Genes: KNP414_03909

24. ATP:pyruvate,phosphate phosphotransferase, EC 2.7.9.1
   pyruvate + ATP + phosphate ⇌ H(+) + diphosphate(3-) + AMP + phosphoenolpyruvate  (intracellular)
   Genes: KNP414_01329 or MetaCyc_GJD1_1329_MONOMER

25. ATP:pyruvate 2-O-phosphotransferase, EC 2.7.1.40
   pyruvate + ATP ⇌ H(+) + ADP + phosphoenolpyruvate  (intracellular)
   Genes: KNP414_00474 or KNP414_01277 or KNP414_02570 or KNP414_02785 or KNP414_04423 or MetaCyc_GJD1_474_MONOMER

26. ATP:pyruvate,water phosphotransferase, EC 2.7.9.2
   H2O + pyruvate + ATP ⇌ 2 H(+) + AMP + phosphoenolpyruvate + phosphate  (intracellular)
   Genes: KNP414_04423 or KNP414_00474 or KNP414_01277

27. NTP:pyruvate O2-phosphotransferase, EC 2.7.1.40
   pyruvate + ribonucleoside triphosphate ⇌ ribonucleoside diphosphate + phosphoenolpyruvate  (intracellular)
   Genes: KNP414_00474 or KNP414_01277 or KNP414_04423

28. diphosphate:oxaloacetate carboxy-lyase (transphosphorylating;phosphoenolpyruvate-forming), EC 4.1.1.38
   CO(2) + phosphoenolpyruvate + phosphate ⇌ diphosphate(3-) + oxaloacetate  (intracellular)
   Genes: MetaCyc_GJD1_7472_MONOMER

29. Pyruvate:carbon-dioxide ligase (ADP-forming), EC 6.4.1.1
   pyruvate + ATP + bicarbonate ⇌ H(+) + oxaloacetate + ADP + phosphate  (intracellular)

30. diphosphate:acetate phosphotransferase, EC 2.7.2.12
   acetyl phosphate(2-) + phosphate ⇌ diphosphate(3-) + acetate  (intracellular)
   Genes: KNP414_04013

31. Acetate:CoA ligase (ADP-forming), EC 6.2.1.13
   CoA + acetate + ATP ⇌ acetyl-CoA(4-) + ADP + phosphate  (intracellular)
   Genes: KNP414_03909

32. acetyl-CoA:3-methyl-2-oxobutanoate C-acetyltransferase (thioester-hydrolysing, carboxymethyl-forming), EC 2.3.3.13, 4.1.3.12
   H2O + acetyl-CoA(4-) + 3-methyl-2-oxobutanoate ⇌ H(+) + CoA + (2S)-2-isopropylmalate(2-)  (intracellular)
   Genes: KNP414_00603 or KNP414_00741 or KNP414_01628 or MetaCyc_GJD1_603_MONOMER

33. acetaldehyde:NAD+ oxidoreductase (CoA-acetylating), EC 1.2.1.10
   H(+) + NADH(2-) + acetyl-CoA(4-) ⇌ CoA + acetaldehyde + NAD(+)  (intracellular)
   Genes: KNP414_01428 or KNP414_04362 or MetaCyc_GJD1_2479_MONOMER or MetaCyc_GJD1_4362_MONOMER or MetaCyc_GJD1_6297_MONOMER or MetaCyc_GJD1_7438_MONOMER or MetaCyc_GJD1_7441_MONOMER

34. enzyme N6-(dihydrolipoyl)lysine:NAD+ oxidoreductase, EC 1.8.1.4
   H(+) + NADH(2-) + Enzyme N6-(lipoyl)lysine ⇌ dihydrolipoylprotein + NAD(+)  (intracellular)
   Genes: KNP414_02693 or KNP414_06346 or KNP414_05730 or KNP414_05731 or KNP414_02694 or KNP414_02695 or KNP414_02696 or KNP414_06347 or KNP414_06348 or KNP414_06349 or KNP414_03246 or KNP414_03247

35. (R)-Lactate:NAD+ oxidoreductase, EC 1.1.1.28
   H(+) + NADH(2-) + pyruvate ⇌ (R)-lactate + NAD(+)  (intracellular)
   Genes: MetaCyc_GJD1_592_MONOMER

36. (R)-S-Lactoylglutathione hydrolase, EC 3.1.2.6
   H(+) + (R)-lactate + glutathione ⇌ (R)-S-lactoylglutathionate(1-) + H2O  (intracellular)
   Genes: KNP414_05172 or MetaCyc_GJD1_5172_MONOMER

37. Acetyl-CoA:formate C-acetyltransferase, EC 1.97.1.4, 2.3.1.54
   CoA + pyruvate ⇌ acetyl-CoA(4-) + formate  (intracellular)
   Genes: KNP414_01404 or KNP414_02693 or KNP414_03246 or KNP414_03247 or KNP414_06346 or KNP414_06347 or KNP414_06348 or KNP414_06349 or MetaCyc_GJD1_1404_MONOMER

38. Acetyl-CoA:carbon-dioxide ligase (ADP-forming), EC 6.4.1.2
   H(+) + malonyl-CoA(5-) + ADP + phosphate ⇌ acetyl-CoA(4-) + ATP + bicarbonate  (intracellular)
   Genes: KNP414_01275 or KNP414_01276 or KNP414_02671 or KNP414_02672

39. Succinate:ubiquinone oxidoreductase, EC 1.3.5.1
   succinate(2-) + Ubiquinone ⇌ Ubiquinol + fumarate(2-)  (intracellular)
   Genes: KNP414_03757 or KNP414_03758 or KNP414_03759

Genes: KNP414_02599, MetaCyc_GJD1_2479_MONOMER, MetaCyc_GJD1_4362_MONOMER, MetaCyc_GJD1_6297_MONOMER, MetaCyc_GJD1_7438_MONOMER, MetaCyc_GJD1_7441_MONOMER, KNP414_06348, KNP414_06349, KNP414_00738, KNP414_00739, KNP414_02460, KNP414_02463, KNP414_03610, KNP414_02693, KNP414_06346, KNP414_06347, KNP414_03246, KNP414_03247, KNP414_03680, KNP414_05253, MetaCyc_GJD1_3680_MONOMER, KNP414_00474, KNP414_01277, KNP414_02570, KNP414_02785, KNP414_04423, MetaCyc_GJD1_474_MONOMER, KNP414_05730, KNP414_05731, KNP414_02694, KNP414_02695, KNP414_02696, KNP414_02444, KNP414_07472, MetaCyc_GJD1_7472_MONOMER, KNP414_01404, MetaCyc_GJD1_3246_MONOMER, MetaCyc_GJD1_3247_MONOMER, KNP414_01287, KNP414_03033, MetaCyc_GJD1_3033_MONOMER, KNP414_01283, MetaCyc_GJD1_1283_MONOMER, KNP414_00603, KNP414_00741, KNP414_01628, MetaCyc_GJD1_603_MONOMER, KNP414_01428, KNP414_04362, KNP414_05729, MetaCyc_GJD1_5729_MONOMER, KNP414_04013, MetaCyc_GJD1_4013_MONOMER, KNP414_01329, MetaCyc_GJD1_1329_MONOMER, KNP414_05172, MetaCyc_GJD1_5172_MONOMER, KNP414_00498, MetaCyc_GJD1_498_MONOMER, MetaCyc_GJD1_1404_MONOMER, KNP414_02100, KNP414_03909, KNP414_01275, KNP414_01276, KNP414_02671, KNP414_02672, KNP414_03757, KNP414_03758, KNP414_03759, MetaCyc_GJD1_592_MONOMER

Subsystem: Pyruvate metabolism